De Novo Triacylglycerol Biosynthesis TG(a-21:0/i-16:0/i-20:0) (SMP0038528, PW039432)

Organism: Homo sapiens
Category: Metabolic

Summary:
A triglyceride (TG, triacylglycerol, TAG, or triacylglyceride) is an ester derived from glycerol and three fatty acids. Triglycerides are the main constituents of body fat in humans and other animals, as well as vegetable fat. They are also present in the blood to enable the bidirectional transference of adipose fat and blood glucose from the liver, and are a major component of human skin oils. (Wikipedia) De novo biosynthesis of triglycerides is also known as the phosphatidic acid pathway, and it is mainly associated with the liver and adipose tissue. All membrane-localized enzymes are coloured dark green in the image. First, dihydroxyacetone phosphate (or glycerone phosphate) from glycolysis is used by the cytosolic enzyme glycerol-3-phosphate dehydrogenase [NAD(+)] to synthesize sn-glycerol 3-phosphate. Second, the mitochondrial outer membrane enzyme glycerol-3-phosphate acyltransferase esterifies an acyl-group to the sn-1 position of sn-glycerol 3-phosphate to form 1-acyl-sn-glycerol 3-phosphate (lysophosphatidic acid or LPA). The next three steps are localized to the endoplasmic reticulum membrane. The enzyme 1-acyl-sn-glycerol-3-phosphate acyltransferase converts LPA into phosphatidic acid (1,2-diacyl-sn-glycerol 3-phosphate) by esterifying an acyl-group to the sn-2 position of the glycerol backbone. Next, magnesium-dependent phosphatidate phosphatase catalyzes the conversion of phosphatidic acid into diacylglycerol. Last, the enzyme diacylglycerol O-acyltransferase synthesizes triacylglycerol from diacylglycerol and a fatty acyl-CoA.

Reactions:
1. NADH + Dihydroxyacetone phosphate + Hydrogen Ion => NAD + Glycerol 3-phosphate; catalysed by Glycerol-3-phosphate dehydrogenase [NAD(+)], cytoplasmic (GPD1)
2. Anteisoheneicosanoyl-CoA + Glycerol 3-phosphate => Coenzyme A + LPA(a-21:0/0:0); catalysed by Glycerol-3-phosphate acyltransferase 1, mitochondrial (GPAM)
3. Isohexadecanoyl-CoA + LPA(a-21:0/0:0) => Coenzyme A + PA(a-21:0/i-16:0); catalysed by 1-acyl-sn-glycerol-3-phosphate acyltransferase alpha (AGPAT1)
4. Water + PA(a-21:0/i-16:0) => DG(a-21:0/i-16:0/0:0) + Phosphate; catalysed by Phosphatidate phosphatase LPIN1 (LPIN1)
5. Isoeicosanoyl-CoA + DG(a-21:0/i-16:0/0:0) => Coenzyme A + TG(a-21:0/i-16:0/i-20:0); catalysed by Diacylglycerol O-acyltransferase 1 (DGAT1)

Linked pathways:
Glycolysis via Dihydroxyacetone phosphate

Proteins:
Glycerol-3-phosphate acyltransferase 1, mitochondrial (GPAM, Q9HCL2); Glycerol-3-phosphate dehydrogenase [NAD(+)], cytoplasmic (GPD1, P21695); 1-acyl-sn-glycerol-3-phosphate acyltransferase alpha (AGPAT1, Q99943); Diacylglycerol O-acyltransferase 1 (DGAT1, O75907); Phosphatidate phosphatase LPIN1 (LPIN1, Q14693)

Metabolites:
Anteisoheneicosanoyl-CoA; Coenzyme A; DG(a-21:0/i-16:0/0:0); Dihydroxyacetone phosphate; Glycerol 3-phosphate; Hydrogen Ion; Isoeicosanoyl-CoA; Isohexadecanoyl-CoA; LPA(a-21:0/0:0); NAD; NADH; PA(a-21:0/i-16:0); Phosphate; TG(a-21:0/i-16:0/i-20:0); Water

References:
PMID 18238778, PMID 21873652, PMID 16214399, PMID 8944226, PMID 24549054, PMID 7772607, PMID 14702039, PMID 17974005